Path2Models BMID000000140325: Histidine metabolism
Organism: Ammonifex degensii (strain DSM 10501 / KC4)
10 reactions and 17 genes.
The model assigns no subsystems; reactions are grouped by the KEGG pathway of their KEGG reaction, so a group may be only a fragment of its pathway. Arrows are two-way because the pipeline did not curate directions.

reaction | equation | compartment | EC | gene rule | PMID
1-(5-phospho-D-ribosyl)-ATP:diphosphate phospho-alpha-D-ribosyl-transferase | ATP + 5-phosphoribosyl diphosphate ⇌ diphosphate(3-) + 1-(5-phospho-D-ribosyl)-ATP | intracellular | 2.4.2.17 | Adeg_2063 or MetaCyc_GHG1_2115_MONOMER | -
Phosphoribosyl-ATP pyrophosphohydrolase | H(+) + diphosphate(3-) + 1-(5-phosphoribosyl)-5'-AMP ⇌ 1-(5-phospho-D-ribosyl)-ATP + H2O | intracellular | 3.6.1.31 | Adeg_0318 or MetaCyc_GHG1_325_MONOMER | -
5-Amino-2-oxopentanoate:2-oxoglutarate aminotransferase | 3-(imidazol-4-yl)-2-oxopropyl phosphate(2-) + L-glutamate ⇌ L-histidinol phosphate(1-) + 2-oxoglutarate | intracellular | 2.6.1.9 | Adeg_1155 or MetaCyc_GHG1_1186_MONOMER | -
L-Histidinol-phosphate phosphohydrolase | L-histidinol(1+) + phosphate ⇌ L-histidinol phosphate(1-) + H2O | intracellular | 3.1.3.15 | Adeg_0204 or MetaCyc_GHG1_210_MONOMER | -
D-erythro-1-(Imidazol-4-yl)glycerol 3-phosphate hydro-lyase | 3-(imidazol-4-yl)-2-oxopropyl phosphate(2-) + H2O ⇌ D-erythro-1-(imidazol-4-yl)glycerol 3-phosphate(2-) | intracellular | 4.2.1.19 | Adeg_0314 or MetaCyc_GHG1_321_MONOMER | -
R04558 | H(+) + D-erythro-1-(imidazol-4-yl)glycerol 3-phosphate(2-) + 5-amino-1-(5-phospho-D-ribosyl)imidazole-4-carboxamide(2-) + L-glutamate ⇌ 5-[(5-phospho-1-deoxy-D-ribulos-1-ylimino)methylamino]-1-(5-phospho-D-ribosyl)imidazole-4-carboxamide + L-glutamine zwitterion | intracellular | 2.4.2.-, 4.1.3.- | Adeg_0317 or Adeg_0315 or MetaCyc_GHG1_324_MONOMER | -
N-(5'-Phospho-D-ribosylformimino)-5-amino-1- (5''-phospho-D-ribosyl)-4-imidazolecarboxamide ketol-isomerase | 1-(5-phospho-D-ribosyl)-5-[(5-phospho-D-ribosylamino)methylideneamino]imidazole-4-carboxamide(4-) ⇌ 5-[(5-phospho-1-deoxy-D-ribulos-1-ylimino)methylamino]-1-(5-phospho-D-ribosyl)imidazole-4-carboxamide | intracellular | 5.3.1.16 | Adeg_0316 or MetaCyc_GHG1_323_MONOMER | -
1-(5-phospho-D-ribosyl)-AMP 1,6-hydrolase | 1-(5-phospho-D-ribosyl)-5-[(5-phospho-D-ribosylamino)methylideneamino]imidazole-4-carboxamide(4-) ⇌ 1-(5-phosphoribosyl)-5'-AMP + H2O | intracellular | 3.5.4.19 | Adeg_0318 or MetaCyc_GHG1_325_MONOMER | -
L-histidinal:NAD+ oxidoreductase | H2O + L-histidinal + NAD(+) ⇌ 2 H(+) + NADH(2-) + L-histidine zwitterion | intracellular | 1.1.1.23 | Adeg_0313 or MetaCyc_GHG1_320_MONOMER | -
L-Histidinol:NAD+ oxidoreductase | H(+) + NADH(2-) + L-histidinal ⇌ L-histidinol(1+) + NAD(+) | intracellular | 1.1.1.23 | Adeg_0313 or MetaCyc_GHG1_320_MONOMER | -